One subsystem of AGORA2 Providencia alcalifaciens RIMD 1656011, a genome-scale metabolic model of Providencia alcalifaciens RIMD 1656011, version 2.01: 90 reactions and 56 genes.
Reactions are grouped by the subsystem they have in other AGORA2 strains.

reaction | equation | compartment | EC | gene rule | PMID
2,3-Cyclic UMP 3-nucleotidohydrolase | 2,3-cyclic UMP(1-) + H2O => 3-UMP(2-) + H+ | cytoplasm | 3.1.4.16 | HMPREF1565_RS08825 | -
2,3-Cyclic CMP 3-nucleotidohydrolase | 2,3-Cyclic CMP + H2O => 3-cmp + H+ | cytoplasm | 3.1.4.16 | HMPREF1565_RS08825 | -
2,3-Cyclic AMP 3-nucleotidohydrolase | 2,3-Cyclic AMP + H2O => 3-AMP(2-) + H+ | cytoplasm | 3.1.4.16 | HMPREF1565_RS08825 | -
2,3-Cyclic GMP 3-nucleotidohydrolase | 2,3-Cyclic GMP + H2O => 3-GMP + H+ | cytoplasm | 3.1.4.16 | HMPREF1565_RS08825 | -
Adenylate Kinase | AMP + ATP <=> 2 ADP | cytoplasm | 2.7.4.3 | HMPREF1565_RS11435 | -
Adenylate Cyclase | ATP => 3,5-cyclic AMP(1-) + Diphosphate | cytoplasm | 4.6.1.1 | HMPREF1565_RS18405 or HMPREF1565_RS13010 | -
3, 5-Cyclic-Nucleotide Phosphodiesterase | 3,5-cyclic AMP(1-) + H2O => AMP + H+ | cytoplasm | 3.1.4.17, 3.1.4.53 | HMPREF1565_RS16110 | -
ADPribose Diphosphatase | ADPribose + H2O => AMP + 2 H+ + alpha-D-Ribose 5-phosphate | cytoplasm | 3.6.1.13 | HMPREF1565_RS16115 | -
AMP nucleosidase | AMP + H2O => Adenine + alpha-D-Ribose 5-phosphate | cytoplasm | 3.2.2.4 | HMPREF1565_RS14720 | -
adenine deaminase | Adenine + H2O + H+ => Hypoxanthine + Ammonium | cytoplasm | 3.5.4.2 | HMPREF1565_RS11785 | -
Purine-Nucleoside Phosphorylase (Adenosine) | Adenosine + phosphate <=> Adenine + alpha-D-Ribose 1-phosphate | cytoplasm | 2.4.2.1 | HMPREF1565_RS09125 or HMPREF1565_RS02610 | -
Purine-Nucleoside Phosphorylase (Xanthosine) | phosphate + xanthosine <=> alpha-D-Ribose 1-phosphate + Xanthine | cytoplasm | 2.4.2.-, 2.4.2.1 | HMPREF1565_RS02610 or HMPREF1565_RS09125 | -
Ap4A hydrolase | P(1),P(4)-bis(5-adenosyl) tetraphosphate(4-) + H2O => 2 ADP + 2 H+ | cytoplasm | 3.6.1.41 | HMPREF1565_RS16070 | -
3, 5-Bisphosphate Nucleotidase | H2O + adenosine 3,5-bismonophosphate(4-) => AMP + phosphate | cytoplasm | 3.1.3.7, 3.1.3.97 | HMPREF1565_RS18090 | -
CMP nucleosidase | CMP + H2O => cytosine + alpha-D-Ribose 5-phosphate | cytoplasm | 3.2.2.10 | HMPREF1565_RS15875 | -
Cytidine hydrolase | Cytidine + H2O => cytosine + D-ribose | cytoplasm | 3.2.2.8 | HMPREF1565_RS00240 | -
ATPcytidine 5-Phosphotransferase | ATP + Cytidine => ADP + CMP + H+ | cytoplasm | 2.7.1.213, 2.7.1.48 | HMPREF1565_RS04745 | -
cytidine kinase (GTP) | Cytidine + GTP => CMP + GDP + H+ | cytoplasm | 2.7.1.213, 2.7.1.48 | HMPREF1565_RS04745 | -
Cytidylate Kinase (CMP) | ATP + CMP <=> ADP + CDP | cytoplasm | 2.7.4.14, 2.7.4.25 | HMPREF1565_RS07225 | -
CDP diphosphohydrolase, irreversible | CDP + H2O => CMP + H+ + phosphate | cytoplasm | - | HMPREF1565_RS02465 | -
Nucleoside-Diphosphate Kinase (ATP:CDP) | ATP + CDP <=> ADP + CTP | cytoplasm | 2.7.4.6 | HMPREF1565_RS09450 | -
dCTP deaminase | CTP + H2O + H+ => Ammonium + UTP | cytoplasm | 3.5.4.13 | HMPREF1565_RS04750 | -
CTP Synthase (NH3) | ATP + Ammonium + UTP => ADP + CTP + 2 H+ + phosphate | cytoplasm | 6.3.4.2 | HMPREF1565_RS11530 | -
Nucleoside triphosphate pyrophosphorylase (ctp) | CTP + H2O => CMP + H+ + Diphosphate | cytoplasm | 3.6.1.65, 3.6.1.8, 3.6.1.9 | HMPREF1565_RS11535 | -
ribonucleoside-triphosphate reductase (CTP) | CTP + Reduced thioredoxin => dCTP + H2O + Oxidized thioredoxin | cytoplasm | 1.17.4.2 | HMPREF1565_RS17785 | -
dCTP deaminase | dCTP + H2O + H+ => dUTP + Ammonium | cytoplasm | 3.5.4.13 | HMPREF1565_RS04750 | -
Nucleoside-Diphosphate Kinase (ATP:dUDP) | ATP + dUDP <=> ADP + dUTP | cytoplasm | 2.7.4.6 | HMPREF1565_RS09450 | -
Nucleoside-Diphosphate Kinase (ATP:dCDP) | ATP + dCDP <=> ADP + dCTP | cytoplasm | 2.7.4.6 | HMPREF1565_RS09450 | -
UTPcytidine 5-phosphotransferase | Cytidine + UTP => CMP + H+ + UDP | cytoplasm | 2.7.1.48 | HMPREF1565_RS04745 | -
Nucleoside-Diphosphate Kinase (ATP:UDP) | ATP + UDP <=> ADP + UTP | cytoplasm | 2.7.4.6 | HMPREF1565_RS09450 | -
Nucleoside triphosphate pyrophosphorylase (utp) | H2O + UTP => H+ + Diphosphate + UMP | cytoplasm | 3.6.1.8, 3.6.1.9 | HMPREF1565_RS11535 | -
UMP Kinase | ATP + UMP <=> ADP + UDP | cytoplasm | 2.7.4.14, 2.7.4.22, 2.7.4.4 | HMPREF1565_RS15810 | -
ribonucleoside-triphosphate reductase (UTP) | Reduced thioredoxin + UTP => dUTP + H2O + Oxidized thioredoxin | cytoplasm | 1.17.4.2 | HMPREF1565_RS17785 | -
Ribonucleoside-Diphosphate Reductase (CDP) | CDP + Reduced thioredoxin => dCDP + H2O + Oxidized thioredoxin | cytoplasm | 1.17.4.1 | HMPREF1565_RS12460 or (HMPREF1565_RS03985 and HMPREF1565_RS03990 and HMPREF1565_RS03995) or HMPREF1565_RS12465 | -
Cytidylate Kinase (dCMP) | ATP + dCMP <=> ADP + dCDP | cytoplasm | 2.7.4.13, 2.7.4.14, 2.7.4.25 | HMPREF1565_RS07225 | -
ribonucleoside-diphosphate reductase (CDP) (glutaredoxin) | CDP + glutaredoxin (reduced) => dCDP + glutaredoxin (oxidized) + H2O | cytoplasm | - | HMPREF1565_RS14890 or HMPREF1565_RS05985 | -
Deoxyuridine Kinase (ATP:Deoxyuridine) | ATP + Deoxyuridine => ADP + dUMP + H+ | cytoplasm | 2.7.1.145, 2.7.1.21 | HMPREF1565_RS14050 | -
Thymidylate Synthase | dUMP + 5,10-Methylenetetrahydrofolate => 7,8-Dihydrofolate + dTMP | cytoplasm | 2.1.1.45 | HMPREF1565_RS15990 | -
DTMP Kinase | ATP + dTMP => ADP + dTDP | cytoplasm | 2.7.4.12, 2.7.4.13, 2.7.4.9 | HMPREF1565_RS12925 | -
Nucleoside-Diphosphate Kinase (ATP:dTDP) | ATP + dTDP <=> ADP + dTTP | cytoplasm | 2.7.4.6 | HMPREF1565_RS09450 | -
Nucleoside triphosphate pyrophosphorylase (dttp) | dTTP + H2O => dTMP + H+ + Diphosphate | cytoplasm | 3.6.1.19 | HMPREF1565_RS11535 | -
ATP:dUMP Phosphotransferase | ATP + dUMP <=> ADP + dUDP | cytoplasm | 3.2.1.18 | HMPREF1565_RS12925 | -
Deoxyuridine Phosphorylase | Deoxyuridine + phosphate <=> 2-Deoxy-D-ribose 1-phosphate + uracil | cytoplasm | 2.4.2.1, 2.4.2.2, 2.4.2.3, 2.4.2.4 | HMPREF1565_RS02610 or HMPREF1565_RS09125 | -
Gp4G hydrolase | P1,P4-Bis(5-guanosyl) tetraphosphate + H2O => 2 GDP + 2 H+ | cytoplasm | - | HMPREF1565_RS16070 | -
guanosine-5-triphosphate,3-diphosphate diphosphatase | Guanosine 3-diphosphate 5-triphosphate + H2O => H+ + phosphate + Guanosine 3,5-bis(diphosphate) | cytoplasm | 3.6.1.40 | HMPREF1565_RS18535 | -
guanosine-3,5-bis(diphosphate) 3-diphosphatase | H2O + Guanosine 3,5-bis(diphosphate) => GDP + Diphosphate | cytoplasm | 3.1.7.2 | HMPREF1565_RS00990 | -
Inosine hydrolase | H2O + Inosine => Hypoxanthine + D-ribose | cytoplasm | 3.2.2.8 | HMPREF1565_RS08100 or HMPREF1565_RS00240 | -
UDP diphosphohydrolase, irreversible | H2O + UDP => H+ + phosphate + UMP | cytoplasm | - | HMPREF1565_RS02465 | -
Nucleoside-Diphosphate Kinase (ATP:GDP) | ATP + GDP <=> ADP + GTP | cytoplasm | 2.7.4.6 | HMPREF1565_RS09450 | -
5-Nucleotidase (dAMP) | dAMP(2-) + H2O => 2-deoxyadenosine + phosphate | cytoplasm | 3.1.3.5, 3.1.3.89 | HMPREF1565_RS11375 or HMPREF1565_RS12970 or HMPREF1565_RS11870 or HMPREF1565_RS13535 | -
Deoxyadenosine Deaminase | 2-deoxyadenosine + H2O + H+ => Deoxyinosine + Ammonium | cytoplasm | 3.5.4.4 | HMPREF1565_RS14340 | -
5-Nucleotidase (AMP) | AMP + H2O => Adenosine + phosphate | cytoplasm | 3.1.3.5 | HMPREF1565_RS12970 or HMPREF1565_RS11375 or HMPREF1565_RS11870 | -
nucleoside-triphosphatase (XTP) | H2O + XTP => H+ + phosphate + XDP | cytoplasm | 3.6.1 | HMPREF1565_RS09035 | -
nucleoside-triphosphatase (GTP) | GTP + H2O => GDP + H+ + phosphate | cytoplasm | 3.6.1.15, 3.6.1.5, 3.6.5.1 | HMPREF1565_RS18215 | -
Nucleoside Triphosphate Pyrophosphorylase (dITP) | dITP(4-) + H2O => 2-deoxyinosine 5-phosphate(2-) + H+ + Diphosphate | cytoplasm | 3.6.1.-, 3.6.1.66 | HMPREF1565_RS08045 | -
Nucleoside Triphosphate Pyrophosphorylase (XTP) | H2O + XTP => H+ + Diphosphate + Xanthosine 5-phosphate | cytoplasm | 3.6.1.19 | HMPREF1565_RS08045 | -
GMP Synthase | ATP + L-glutamine + H2O + Xanthosine 5-phosphate => AMP + L-glutamate + GMP + 2 H+ + Diphosphate | cytoplasm | 6.3.5.2 | HMPREF1565_RS13745 or HMPREF1565_RS13745 | -
Guanylate Kinase (GMP:ATP) | ATP + GMP <=> ADP + GDP | cytoplasm | 2.7.4.8 | HMPREF1565_RS00980 | -
guanylate kinase (GMPdATP) | dATP + GMP <=> dADP + GDP | cytoplasm | 2.7.4.8 | HMPREF1565_RS00980 | -
Nucleoside-Diphosphate Kinase (ATP:dADP) | ATP + dADP <=> ADP + dATP | cytoplasm | 2.7.4.6 | HMPREF1565_RS09450 | -
ATP:AMP Phosphotransferase Ec:2.7.4.11 | ATP + dAMP(2-) <=> ADP + dADP | cytoplasm | 2.7.4.11 | HMPREF1565_RS11435 | -
5-Nucleotidase (GMP) | GMP + H2O => Guanosine + phosphate | cytoplasm | 3.1.3.5 | HMPREF1565_RS12970 or HMPREF1565_RS11375 or HMPREF1565_RS11870 or HMPREF1565_RS13535 | -
Guanosine ribohydrolase | Guanosine + H2O => Guanine + D-ribose | cytoplasm | 3.2.2.1 | HMPREF1565_RS08100 | -
guanosine kinase | ATP + Guanosine => ADP + GMP + H+ | cytoplasm | 2.7.1.73 | HMPREF1565_RS11420 | -
5-Nucleotidase (XMP) | H2O + Xanthosine 5-phosphate => phosphate + xanthosine | cytoplasm | 3.1.3.5 | HMPREF1565_RS12970 or HMPREF1565_RS11375 or HMPREF1565_RS11870 or HMPREF1565_RS13535 | -
Xanthosine hydrolase | H2O + xanthosine => D-ribose + Xanthine | cytoplasm | 3.2.2.8 | HMPREF1565_RS08100 | -
Nucleoside triphosphate pyrophosphorylase (atp) | ATP + H2O => AMP + H+ + Diphosphate | cytoplasm | 3.6.1.8, 3.6.1.9 | HMPREF1565_RS11535 or HMPREF1565_RS07155 | -
Ribonucleoside-Diphosphate Reductase (ADP) | ADP + Reduced thioredoxin => dADP + H2O + Oxidized thioredoxin | cytoplasm | 1.17.4.1 | HMPREF1565_RS12460 or (HMPREF1565_RS03985 and HMPREF1565_RS03990 and HMPREF1565_RS03995) or HMPREF1565_RS12465 | -
ribonucleoside-diphosphate reductase (ADP) (glutaredoxin) | ADP + glutaredoxin (reduced) => dADP + glutaredoxin (oxidized) + H2O | cytoplasm | - | HMPREF1565_RS14890 or HMPREF1565_RS05985 | -
Ribonucleoside-Diphosphate Reductase (GDP) | GDP + Reduced thioredoxin => dGDP + H2O + Oxidized thioredoxin | cytoplasm | 1.17.4.1 | HMPREF1565_RS12460 or (HMPREF1565_RS03985 and HMPREF1565_RS03990 and HMPREF1565_RS03995) or HMPREF1565_RS12465 or HMPREF1565_RS18525 or HMPREF1565_RS08255 | -
Deoxyguanylate Kinase (dGMP:ATP) | ATP + dGMP <=> ADP + dGDP | cytoplasm | 2.7.4.12, 2.7.4.13, 2.7.4.8 | HMPREF1565_RS00980 | -
Nucleoside-Diphosphate Kinase (ATP:dGDP) | ATP + dGDP <=> ADP + dGTP | cytoplasm | 2.7.4.6 | HMPREF1565_RS09450 | -
Nucleoside triphosphate pyrophosphorylase (dgtp) | dGTP + H2O => dGMP + H+ + Diphosphate | cytoplasm | 3.6.1.-, 3.6.1.19, 3.6.1.9 | HMPREF1565_RS11535 | -
5-Nucleotidase (dGMP) | dGMP + H2O => Deoxyguanosine + phosphate | cytoplasm | 3.1.3.5, 3.1.3.89 | HMPREF1565_RS12970 or HMPREF1565_RS11375 or HMPREF1565_RS11870 or HMPREF1565_RS13535 | -
Nucleoside triphosphate tripolyhydrolase | dGTP + H2O => Deoxyguanosine + triphosphate(5-) | cytoplasm | 3.1.5.1 | HMPREF1565_RS11550 | -
adenylate kinase (Inorganic triphosphate) | AMP + triphosphate(5-) <=> ADP + Diphosphate | cytoplasm | 2.7.4.3 | HMPREF1565_RS11435 | -
Ribonucleoside-Diphosphate Reductase (UDP) | Reduced thioredoxin + UDP => dUDP + H2O + Oxidized thioredoxin | cytoplasm | 1.17.4.1 | HMPREF1565_RS12460 or (HMPREF1565_RS03985 and HMPREF1565_RS03990 and HMPREF1565_RS03995) or HMPREF1565_RS12465 | -
ribonucleoside-diphosphate reductase (UDP) (glutaredoxin) | glutaredoxin (reduced) + UDP => dUDP + glutaredoxin (oxidized) + H2O | cytoplasm | - | HMPREF1565_RS14890 or HMPREF1565_RS05985 | -
ribonucleoside-triphosphate reductase (ATP) | ATP + Reduced thioredoxin => dATP + H2O + Oxidized thioredoxin | cytoplasm | 1.17.4.2 | HMPREF1565_RS17785 | -
ribonucleoside-triphosphate reductase (GTP) | GTP + Reduced thioredoxin => dGTP + H2O + Oxidized thioredoxin | cytoplasm | 1.17.4.2 | HMPREF1565_RS17785 | -
Sulfate Adenylyltransferase | ATP + H+ + sulfate => 5-adenylyl sulfate(2-) + Diphosphate | cytoplasm | 2.7.7.4 | HMPREF1565_RS11905 or HMPREF1565_RS11900 | -
Adenylyl-Sulfate Kinase | 5-adenylyl sulfate(2-) + ATP => ADP + H+ + Phosphoadenosine phosphosulfate | cytoplasm | 2.7.1.25 | HMPREF1565_RS11895 | -
Thymidine Kinase (ATP:Thymidine) | ATP + Thymidine => ADP + dTMP + H+ | cytoplasm | 2.7.1.145, 2.7.1.21 | HMPREF1565_RS14050 | -
Uridine hydrolase | H2O + Uridine => D-ribose + uracil | cytoplasm | 3.2.2.3 | HMPREF1565_RS00240 | -
Adenylosuccinate Synthase | L-aspartate + GTP + IMP => N6-(1,2-Dicarboxyethyl)-AMP + GDP + 2 H+ + phosphate | cytoplasm | 6.3.4.4 | HMPREF1565_RS18145 | -
ITPcytidine 5-phosphotransferase | Cytidine + ITP(3-) => CMP + H+ + IDP(3-) | cytoplasm | 2.7.4.14 | HMPREF1565_RS04745 | -
Nucleoside-Diphosphate Kinase (ATP:IDP) | ATP + IDP(3-) <=> ADP + ITP(3-) | cytoplasm | 2.7.4.6 | HMPREF1565_RS09450 | -
nucleoside-triphosphatase (ITP) | H2O + ITP(3-) => H+ + IDP(3-) + phosphate | cytoplasm | 3.6.1, 3.6.1.5 | HMPREF1565_RS09035 | -
Nucleoside Triphosphate Pyrophosphorylase (ITP) | H2O + ITP(3-) => H+ + IMP + Diphosphate | cytoplasm | 3.6.1.-, 3.6.1.8, 3.6.1.9 | HMPREF1565_RS08045 | -
IMP Dehydrogenase | H2O + IMP + NAD+ => H+ + NADH + Xanthosine 5-phosphate | cytoplasm | 1.1.1.205 | HMPREF1565_RS13740 | -

Subsystem: Nucleotide interconversion